One subsystem of AGORA2 Bacillus cereus ATCC 10876, a genome-scale metabolic model of Bacillus cereus ATCC 10876, version 2.01: 14 reactions and 28 genes.

1. Acetyl-CoA:acetoacetyl-CoA transferase, reversible, EC 2.8.3.8
   Acetoacetyl-CoA + Acetate ⇌ Acetoacetate + Acetyl-CoA  (cytosol)
   Genes: DJ50_RS19895 and DJ50_RS19900
   MetaNetX MNXR340

2. (R)-3-Hydroxybutanoate:NAD+ oxidoreductase, EC 1.1.1.30
   (R)-3-hydroxybutyrate + Nicotinamide adenine dinucleotide ⇌ Acetoacetate + proton + Nicotinamide adenine dinucleotide - reduced  (cytosol)
   Genes: DJ50_RS07770 or WP_000258428.1
   MetaNetX MNXR943

3. acetoin dehydrogenase complex, EC 2.3.1.190
   (R)-Acetoin + Coenzyme A + Nicotinamide adenine dinucleotide ⇌ Acetaldehyde + Acetyl-CoA + proton + Nicotinamide adenine dinucleotide - reduced  (cytosol)
   Genes: DJ50_RS17005 and DJ50_RS17020 and DJ50_RS17010 and DJ50_RS17015
   MetaNetX MNXR9077

4. Acetyl-CoA:butyrate-CoA transferase, reversible, EC 2.8.3.8
   Acetate + Butanoyl-CoA ⇌ Acetyl-CoA + Butyrate  (cytosol)
   Genes: DJ50_RS19895 and DJ50_RS19900
   MetaNetX MNXR980

5. Butyrate kinase, reversible, EC 2.7.2.7
   ATP + Butyrate ⇌ ADP + Butanoyl phosphate  (cytosol)
   Genes: DJ50_RS07070 or WP_000115780.1
   MetaNetX MNXR6040

6. acetolactate decarboxylase, EC 4.1.1.5
   (S)-2-Acetolactate + proton → (R)-Acetoin + Carbon dioxide  (cytosol)
   Genes: DJ50_RS26520 or WP_000215008.1
   MetaNetX MNXR79588

7. R R butanediol dehydrogenase, EC 1.1.1.4
   R R 2 3 Butanediol + Nicotinamide adenine dinucleotide ⇌ (R)-Acetoin + proton + Nicotinamide adenine dinucleotide - reduced  (cytosol)
   Genes: DJ50_RS27590 or WP_000645827.1
   MetaNetX MNXR79587

8. Glutaconyl-1-CoA carboxy-lyase
   Glutaconoyl-CoA ⇌ crotonoyl-CoA(4-) + Carbon dioxide  (cytosol)
   Genes: WP_001999835.1

9. acyl-CoA dehydrogenase (butanoyl-CoA), EC 1.3.8.1
   crotonoyl-CoA(4-) + proton + Nicotinamide adenine dinucleotide - reduced ⇌ Butanoyl-CoA + Nicotinamide adenine dinucleotide  (cytosol)
   Genes: DJ50_RS01035 or DJ50_RS02625 or DJ50_RS15440 or DJ50_RS02630 or DJ50_RS12075 or DJ50_RS19695
   MetaNetX MNXR410

10. acyl-CoA dehydrogenase (butanoyl-CoA)
   Butanoyl-CoA + Flavin adenine dinucleotide oxidized → crotonoyl-CoA(4-) + Flavin adenine dinucleotide reduced  (cytosol)
   Genes: DJ50_RS18415

11. Hydroxymethylglutaryl-CoA lyase, EC 4.1.3.4
   Hydroxymethylglutaryl-CoA → Acetoacetate + Acetyl-CoA  (cytosol)
   Genes: WP_000775429.1 or DJ50_RS18400
   MetaNetX MNXR2984

12. acetoacetyl-CoA reductase reversible
   Acetoacetyl-CoA + proton + Nicotinamide adenine dinucleotide phosphate - reduced → (S)-3-hydroxybutanoyl-CoA(4-) + Nicotinamide adenine dinucleotide phosphate  (cytosol)
   Genes: (WP_000473347.1 or WP_000538874.1 or DJ50_RS02635) or (WP_000473347.1 or WP_000538874.1 or DJ50_RS02635)

13. (S,S)-Butane-2,3-diol:NAD+ oxidoreductase, EC 1.1.1.76
   (S,S)-2,3-Butanediol + Nicotinamide adenine dinucleotide ⇌ (S)-Acetoin + proton + Nicotinamide adenine dinucleotide - reduced  (cytosol)
   Genes: DJ50_RS27590
   MetaNetX MNXR7182

14. succinate-semialdehyde dehydrogenase (NAD), reversible, EC 1.2.1.16, 1.2.1.24
   Water + Nicotinamide adenine dinucleotide + Succinic semialdehyde ⇌ 2 proton + Nicotinamide adenine dinucleotide - reduced + Succinate  (cytosol)
   Genes: WP_000633346.1
   MetaNetX MNXR4909

Genes: DJ50_RS19895, DJ50_RS19900, DJ50_RS26520, WP_000215008.1, DJ50_RS01035, DJ50_RS02625, DJ50_RS15440, DJ50_RS02630, DJ50_RS12075, DJ50_RS19695, DJ50_RS18415, DJ50_RS17005, DJ50_RS17020, DJ50_RS17010, DJ50_RS17015, DJ50_RS07770, WP_000258428.1, DJ50_RS27590, WP_000645827.1, DJ50_RS07070, WP_000115780.1, WP_001999835.1, WP_000775429.1, DJ50_RS18400, WP_000473347.1, WP_000538874.1, DJ50_RS02635, WP_000633346.1

Subsystem: Butanoate metabolism